Path2Models BMID000000142593: Biosynthesis of ansamycins
Organism: Brucella melitensis NI
1 reaction and 1 gene.
The model assigns no subsystems; reactions are grouped by the KEGG pathway of their KEGG reaction, so a group may be only a fragment of its pathway. Arrows are two-way because the pipeline did not curate directions.

- sedoheptulose 7-phosphate(2-) + 1-deoxy-1-imino-D-erythrose 4-phosphate <-> 3-amino-3-deoxy-D-fructose 6-phosphate + D-ribose 5-phosphate in the intracellular. sedoheptulose-7-phosphate:D-glyceraldehyde-3-phosphate glycolaldehydetransferase (EC 2.2.1.-, 2.2.1.1), encoded by BMNI_I1659. KEGG R06590.